SRR9220406.asm1 (Gibbons-Lab/2021_microbiome_course_data): Phosphonate and phosphinate metabolism
Organism: an organism or community that the file does not name
3 reactions and 1 gene.
The model file names no subsystems; reactions are grouped by the subsystem or pathway that their identifiers have in BiGG, VMH, KEGG or MetaCyc, so a group may be only a fragment of its pathway.

- 2-Aminoethylphosphonate + Pyruvate <=> L-Alanine + Phosphonoacetaldehyde + H+ in the cytosol. 2 aminoethylphosphonate pyruvate transaminase, no gene assigned.
- NADH + O2 + Phosphonoacetaldehyde <=> H2O + NAD+ + Phosphonoacetate in the cytosol. Phosphonoaldehyde dehydrogenase   NADH, no gene assigned.
- H2O + Phosphonoacetate => Acetate + Phosphate in the cytosol. Phosphonoacetate hydrolase, encoded by k141_84_98.